L-arginine biosynthesis I (via L-ornithine) in an organism or community that the file does not name
Subsystem of Chalmers_halov2 (helloftroy/PhD-Programs), a genome-scale metabolic model of an organism or community that the file does not name. It holds 8 reactions and 12 genes.
The model file names no subsystems; reactions are grouped by the subsystem or pathway that their identifiers have in BiGG, VMH, KEGG or MetaCyc, so a group may be only a fragment of its pathway.

- ATP + L-Aspartate + L-Citrulline -> AMP + N(omega)-(L-Arginino)succinate + Diphosphate + H+ in the cytosol. Argininosuccinate synthase, encoded by TD01GL002036.
- N(omega)-(L-Arginino)succinate <-> L-Arginine + Fumarate in the cytosol. Argininosuccinate lyase, encoded by TD01GL003705.
- 2-Oxoglutarate + N2-Acetyl-L-ornithine <-> N-Acetyl-L-glutamate 5-semialdehyde + L-Glutamate in the cytosol. Acetylornithine transaminase, encoded by TD01GL002787 or TD01GL003508 or TD01GL003369.
- Phosphate + N-Acetyl-L-glutamate 5-semialdehyde + NADP+ <-> N-Acetyl-L-glutamyl 5-phosphate + NADPH + H+ in the cytosol. N-acetyl-g-glutamyl-phosphate reductase, encoded by TD01GL003795.
- N-Acetyl-L-glutamate + ATP <-> ADP + N-Acetyl-L-glutamyl 5-phosphate in the cytosol. acetylglutamate kinase, encoded by TD01GL000503.
- Acetyl-CoA + L-Glutamate -> N-Acetyl-L-glutamate + CoA + H+ in the cytosol. N-acetylglutamate synthase, encoded by TD01GL000771 or TD01GL002291.
- H2O + N2-Acetyl-L-ornithine -> Acetate + Ornithine in the cytosol. Acetylornithine deacetylase, encoded by TD01GL000263.
- 2 ATP + Bicarbonate + H2O + L-Glutamine -> 2 ADP + Carbamoyl phosphate + Phosphate + L-Glutamate + 2 H+ in the cytosol. Carbamoyl-phosphate synthase (glutamine-hydrolysing), encoded by TD01GL000350 and TD01GL000351.